One subsystem of 28035.9 (emmamglass/PATHGENN), a genome-scale metabolic model of Staphylococcus lugdunensis: 5 reactions and 5 genes.
The model file names no subsystems; reactions are grouped by the subsystem or pathway that their identifiers have in BiGG, VMH, KEGG or MetaCyc, so a group may be only a fragment of its pathway.
Identifiers like amr:AM1_2165 are KEGG genes, often of other species, which seem to stand in for this genome's matching genes.

- m-Cresotic acid + NADH + O2 + 2 H+ → 4-Methylcatechol + H2O + NAD + CO2 in the cytosol. Salicylate,Nadh:Oxygen Oxidoreductase (1-Hydroxylating,Decarboxylating) (EC 1.14.13.1), encoded by amr:AM1_2165 or sgv:B1H19_08400.
- 3-Methylsalicylate + NADH + O2 + 2 H+ → 3-Methylcatechol + H2O + NAD + CO2 in the cytosol. Salicylate,Nadh:Oxygen Oxidoreductase (1-Hydroxylating,Decarboxylating) (EC 1.14.13.1), encoded by amr:AM1_2165 or sgv:B1H19_08400.
- 4-Hydroxymethylsalicylate + NADH + O2 + 2 H+ → 4-Hydroxymethylcatechol + H2O + NAD + CO2 in the cytosol. Salicylate,Nadh:Oxygen Oxidoreductase (1-Hydroxylating,Decarboxylating) (EC 1.14.13.1), encoded by amr:AM1_2165 or sgv:B1H19_08400.
- (2-Naphthyl)methanol + NAD ⇌ 2-Naphthaldehyde + NADH + H+ in the cytosol. Alcohol:Nad+ Oxidoreductase (EC 1.1.1.1), encoded by std:SPPN_10495 or slg:SLGD_02225 or reh:H16_B1699.
- 1-Naphthalenemethanol + NAD ⇌ 1-Naphthaldehyde + NADH + H+ in the cytosol. 1-Hydroxymethylnaphthalene:Nad+ Oxidoreductase (EC 1.1.1.1), encoded by std:SPPN_10495 or slg:SLGD_02225 or reh:H16_B1699.

Genes: amr:AM1_2165, sgv:B1H19_08400, std:SPPN_10495, slg:SLGD_02225, reh:H16_B1699

Subsystem: Naphthalene degradation